# Cardiolipin Biosynthesis CL(18:2(9Z,12Z)/18:2(9Z,11Z)/16:1(9Z)/18:1(9Z)) (PW301002)

Organism: Mus musculus
Category: Metabolic
Propagated by homology from PW219268

## Reactions among these elements
1. Dihydroxyacetone phosphate + NADH => Glycerol 3-phosphate + NAD; catalysed by Glycerol-3-phosphate dehydrogenase [NAD(+)], cytoplasmic (Gpd1)
2. Linoleoyl-CoA + Glycerol 3-phosphate => Coenzyme A + LysoPA(18:2(9Z,12Z)/0:0); catalysed by Glycerol-3-phosphate acyltransferase (Gpam), glycerol-3-phosphate acyltransferase

## Proteins
Glycerol-3-phosphate dehydrogenase [NAD(+)], cytoplasmic (Gpd1, P13707); Glycerol-3-phosphate dehydrogenase [NAD(+)], cytoplasmic (Gpd1, Q5DTS5); 1-Acyl-sn-glycerol-3-phosphate acyltransferase epsilon (Agpat5, Q9D1E8); 1-acyl-sn-glycerol-3-phosphate acyltransferase epsilon (Agpat5, Q8CGN6); Phosphatidate cytidylyltransferase 2 (Cds2, Q99L43); Phosphatidate cytidylyltransferase 2 (Cds2, Q6NSU1); CDP-diacylglycerol--glycerol-3-phosphate 3-phosphatidyltransferase, mitochondrial (Pgs1, Q8BHF7); CDP-diacylglycerol--glycerol-3-phosphate 3-phosphatidyltransferase, mitochondrial (Pgs1, Q8R4R7); Phosphatidylglycerophosphatase and protein-tyrosine phosphatase 1 (Ptpmt1, Q66GT5); Phosphatidylglycerophosphatase and protein-tyrosine phosphatase 1 (Ptpmt1, Q9D622); Glycerol-3-phosphate acyltransferase; Cardiolipin synthase

## Genes in the diagram
Gpam, Crls1

## Metabolites
(9Z,11Z)-Octadecadienoyl-CoA; CDP-DG(16:1(9Z)/18:1(9Z)); Coenzyme A; Cytidine monophosphate; Cytidine triphosphate; Dihydroxyacetone phosphate; Glycerol 3-phosphate; Hydrogen Ion; Linoleoyl-CoA; LysoPA(18:2(9Z,12Z)/0:0); NAD; NADH; PG(16:0/16:0); Phosphate; Pyrophosphate; Water

## Description
Cardiolipin (CL) is an important component of the inner mitochondrial membrane where it constitutes about 20% of the total lipid composition. It is essential for the optimal function of numerous enzymes that are involved in mitochondrial energy metabolism (Wikipedia). Cardiolipin biosynthesis occurs mainly in the mitochondria, but there also exists an alternative synthesis route for CDP-diacylglycerol that takes place in the endoplasmic reticulum. This second route may supplement this pathway. All membrane-localized enzymes are coloured dark green in the image. First, dihydroxyacetone phosphate (or glycerone phosphate) from glycolysis is used by the cytosolic enzyme glycerol-3-phosphate dehydrogenase [NAD(+)] to synthesize sn-glycerol 3-phosphate. Second, the mitochondrial outer membrane enzyme glycerol-3-phosphate acyltransferase esterifies an acyl-group to the sn-1 position of sn-glycerol 3-phosphate to form 1-acyl-sn-glycerol 3-phosphate (lysophosphatidic acid or LPA). Third, the enzyme 1-acyl-sn-glycerol-3-phosphate acyltransferase converts LPA into phosphatidic acid (PA or 1,2-diacyl-sn-glycerol 3-phosphate) by esterifying an acyl-group to the sn-2 position of the glycerol backbone. PA is then transferred to the inner mitochondrial membrane to continue cardiolipin synthesis. Fourth, magnesium-dependent phosphatidate cytidylyltransferase catalyzes the conversion of PA into CDP-diacylglycerol. Fifth, CDP-diacylglycerol--glycerol-3-phosphate 3-phosphatidyltransferase synthesizes phosphatidylglycerophosphate (PGP). Sixth, phosphatidylglycerophosphatase and protein-tyrosine phosphatase dephosphorylates PGP to form phosphatidylglycerol (PG). Last, cardiolipin synthase catalyzes the synthesis of cardiolipin by transferring a phosphatidyl group from a second CDP-diacylglycerol to PG. It requires a divalent metal cation cofactor.